One subsystem of GCA_051201525.1 (dienerlab/2026_strain_course), a genome-scale metabolic model of an organism or community that the file does not name: 22 reactions and 8 genes.

1. methyloxaloacetate carboxy-lyase (2-oxobutanoate-forming), EC 4.1.1.112
   H+ + Methyloxaloacetate → CO2 + 2-Oxobutyrate  (cytosol)
   Genes: CP170812_1_1843 or CP170812_1_1914 or CP170812_1_1967

2. (S)-2-Aceto-2-hydroxybutanoate pyruvate-lyase (carboxylating), EC 2.2.1.6
   2-Hydroxyethyl-ThPP + 2-Oxobutyrate ⇌ TPP + 2-Aceto-2-hydroxybutanoate  (cytosol)
   Genes: CP170812_1_1 or CP170812_1_749

3. pyruvate:thiamin diphosphate acetaldehydetransferase (decarboxylating), EC 2.2.1.6
   H+ + Pyruvate + TPP → CO2 + 2-Hydroxyethyl-ThPP  (cytosol)
   Genes: CP170812_1_1 or CP170812_1_749

4. 2-Acetolactate pyruvate-lyase (carboxylating), EC 2.2.1.6
   ALCTT + TPP ⇌ Pyruvate + 2-Hydroxyethyl-ThPP  (cytosol)
   Genes: CP170812_1_1 or CP170812_1_749

5. pyruvate:pyruvate acetaldehydetransferase (decarboxylating), EC 2.2.1.6
   H+ + 2 Pyruvate → CO2 + ALCTT  (cytosol)
   Genes: CP170812_1_1 or CP170812_1_749

6. 2,3-Dihydroxy-3-methylbutanoate:NADP+ oxidoreductase (isomerizing), EC 1.1.1.86
   H+ + ALCTT + NADPH → NADP + 2,3-Dihydroxy-isovalerate  (cytosol)
   Genes: CP170812_1_751

7. 2,3-Dihydroxy-3-methylbutanoate hydro-lyase, EC 4.2.1.9
   2,3-Dihydroxy-isovalerate → H2O + 3-Methyl-2-oxobutanoate  (cytosol)
   Genes: CP170812_1_752

8. L-Valine:2-oxoglutarate aminotransferase, EC 2.6.1.42
   2-Oxoglutarate + L-Valine ⇌ L-Glutamate + 3-Methyl-2-oxobutanoate  (cytosol)
   Genes: CP170812_1_192

9. L-Leucine:2-oxoglutarate aminotransferase, EC 2.6.1.42
   2-Oxoglutarate + L-Leucine ⇌ L-Glutamate + 4MOP  (cytosol)
   Genes: CP170812_1_192

10. L-Isoleucine:2-oxoglutarate aminotransferase, EC 2.6.1.42
   2-Oxoglutarate + L-Isoleucine ⇌ L-Glutamate + 3MOP  (cytosol)
   Genes: CP170812_1_192

11. (R)-2,3-Dihydroxy-3-methylbutanoate:NADP+ oxidoreductase (isomerizing), EC 1.1.1.86
   NADP + 2,3-Dihydroxy-isovalerate ⇌ H+ + NADPH + 2-Oxo-3-hydroxyisovalerate  (cytosol)
   Genes: CP170812_1_751

12. (S)-2-Acetolactate methylmutase, EC 1.1.1.86
   (2S)-2-hydroxy-2-methyl-3-oxobutanoate ⇌ 2-Oxo-3-hydroxyisovalerate  (cytosol)
   Genes: CP170812_1_751

13. pyruvate:2-oxobutanoate acetaldehydetransferase (decarboxylating), EC 2.2.1.6
   H+ + Pyruvate + 2-Oxobutyrate → CO2 + 2-Aceto-2-hydroxybutanoate  (cytosol)
   Genes: CP170812_1_1 or CP170812_1_749

14. (S)-2-Aceto-2-hydroxybutanoate:NADP+ oxidoreductase (isomerizing), EC 1.1.1.86
   2-Aceto-2-hydroxybutanoate ⇌ (R)-3-Hydroxy-3-methyl-2-oxopentanoate  (cytosol)
   Genes: CP170812_1_751

15. (R)-2,3-Dihydroxy-3-methylpentanoate:NADP+ oxidoreductase (isomerizing), EC 1.1.1.86
   NADP + 2,3-Dihydroxy-3-methylvalerate ⇌ H+ + NADPH + (R)-3-Hydroxy-3-methyl-2-oxopentanoate  (cytosol)
   Genes: CP170812_1_751

16. ketol-acid reductoisomerase (2-Acetolactate), EC 1.1.1.86
   H+ + NADPH + 2-Aceto-2-hydroxybutanoate ⇌ NADP + 2,3-Dihydroxy-3-methylvalerate  (cytosol)
   Genes: CP170812_1_751

17. (R)-2,3-Dihydroxy-3-methylpentanoate hydro-lyase, EC 4.2.1.9
   2,3-Dihydroxy-3-methylvalerate → H2O + 3MOP  (cytosol)
   Genes: CP170812_1_752

18. dihydroxy-acid dehydratase (2,3-dihydroxy-3-methylpentanoate), EC 4.2.1.9
   2,3-Dihydroxy-3-methylvalerate → H2O + (R)-2-Oxo-3-methylpentanoate  (cytosol)
   Genes: CP170812_1_752

19. pyruvate:pyruvate acetaldehydetransferase (decarboxylating), EC 2.2.1.6
   H+ + 2 Pyruvate → CO2 + (2S)-2-hydroxy-2-methyl-3-oxobutanoate  (cytosol)
   Genes: CP170812_1_1 or CP170812_1_749

20. (R)-2,3-Dihydroxy-3-methylbutanoate:NADP+ oxidoreductase (isomerizing), EC 1.1.1.86
   NADP + (2R)-2,3-dihydroxy-3-methylbutanoate ⇌ H+ + NADPH + (2S)-2-hydroxy-2-methyl-3-oxobutanoate  (cytosol)
   Genes: CP170812_1_751

21. (S)-2-Acetolactate pyruvate-lyase (carboxylating), EC 2.2.1.6
   TPP + (2S)-2-hydroxy-2-methyl-3-oxobutanoate ⇌ Pyruvate + 2-Hydroxyethyl-ThPP  (cytosol)
   Genes: CP170812_1_1 or CP170812_1_749

22. (R)-2,3-Dihydroxy-3-methylbutanoate hydro-lyase, EC 4.2.1.9
   (2R)-2,3-dihydroxy-3-methylbutanoate → H2O + 3-Methyl-2-oxobutanoate  (cytosol)
   Genes: CP170812_1_752

Genes: CP170812_1_1, CP170812_1_749, CP170812_1_1843, CP170812_1_1914, CP170812_1_1967, CP170812_1_192, CP170812_1_752, CP170812_1_751

Subsystem: L-isoleucine biosynthesis III